GCA_025147485.1 (dienerlab/2026_strain_course): inosine-5'-phosphate biosynthesis I
Organism: an organism or community that the file does not name
5 reactions and 3 genes.

1. N6-(1,2-dicarboxyethyl)AMP AMP-lyase (fumarate-forming), EC 4.3.2.2
   Adenylosuccinate <-> AMP + Fumarate  (cytosol)
   Genes: CP102263_1_343

2. 1-(5'-Phosphoribosyl)-5-amino-4-(N-succinocarboxamide)-imidazole AMP-lyase, EC 4.3.2.2
   SAICAR <-> H+ + Fumarate + AICAR  (cytosol)
   Genes: CP102263_1_343

3. 10-Formyltetrahydrofolate:5'-phosphoribosyl-5-amino-4-imidazolecarboxamide formyltransferase, EC 2.1.2.3
   10-Formyltetrahydrofolate + AICAR <-> Tetrahydrofolate + FAICAR  (cytosol)
   Genes: CP102263_1_1361

4. IMP 1,2-hydrolase (decyclizing), EC 3.5.4.10
   H2O + IMP <-> FAICAR  (cytosol)
   Genes: CP102263_1_1361

5. 1-(5-Phosphoribosyl)-5-amino-4-carboxyimidazole:L-aspartate ligase (ADP-forming), EC 6.3.2.6
   ATP + L-Aspartate + 5'-Phosphoribosyl-4-carboxy-5-aminoimidazole -> H+ + ADP + Phosphate + SAICAR  (cytosol)
   Genes: CP102263_1_1690